One subsystem of Path2Models BMID000000142487, a genome-scale metabolic model of Escherichia coli (strain ATCC 55124 / KO11): 1 reaction and 4 genes.
The model assigns no subsystems; reactions are grouped by the KEGG pathway of their KEGG reaction, so a group may be only a fragment of its pathway. Arrows are two-way because the pipeline did not curate directions.

1. Acetyl-CoA:carbon-dioxide ligase (ADP-forming), EC 6.4.1.2
   H(+) + malonyl-CoA(5-) + ADP + phosphate ⇌ acetyl-CoA(4-) + ATP + bicarbonate  (intracellular)
   Genes: KO11_00895 or KO11_06420 or KO11_06425 or KO11_11115
   KEGG R00742

Subsystem: Tetracycline biosynthesis